Organism: Escherichia coli O157:H7 str. Sakai
Category: Metabolite Pathway / Metabolic

Description:
Phospholipids are membrane components in E. coli. The major phospholipids of E. coli are phosphatidylethanolamine, phosphatidylglycerol, and cardiolipin. All phospholipids contain sn-glycerol-3-phosphate esterified with fatty acids at the sn-1 and sn-2 positions. The reaction starts from a glycerone phosphate (dihydroxyacetone phosphate) produced in glycolysis. The glycerone phosphate is transformed into an sn-glycerol 3-phosphate (glycerol 3 phosphate) by NADPH-driven glycerol-3-phosphate dehydrogenase. sn-Glycerol 3-phosphate is transformed to a 1-acyl-sn-glycerol 3-phosphate (lysophosphatidic acid). This can be achieved by an sn-glycerol-3-phosphate acyltransferase that interacts either with a long-chain acyl-CoA or with an acyl-[acp]. The 1-acyl-sn-glycerol 3-phosphate is transformed into a 1,2-diacyl-sn-glycerol 3-phosphate (phosphatidic acid) through a 1-acylglycerol-3-phosphate O-acyltransferase. This compound is then converted into a CPD-diacylglycerol through a CTP phosphatidate cytididyltransferase. CPD-diacylglycerol can be transformed either into an L-1-phosphatidylserine or an L-1-phosphatidylglycerol-phosphate through a phosphatidylserine synthase or a phosphatidylglycerophosphate synthase, respectively. The L-1-phosphatidylserine transforms into L-1-phosphatidylethanolamine through a phosphatidylserine decarboxylase. On the other hand, L-1-phosphatidylglycerol-phosphate gets transformed into an L-1-phosphatidyl-glycerol through a phosphatidylglycerophosphatase. These 2 products combine to produce a cardiolipin and an ethanolamine. The L-1 phosphatidyl-glycerol can also interact with cardiolipin synthase resulting in a glycerol and a cardiolipin.

References:
PMID 8041620, PMID 9278503, PMID 16738553, PMID 10074094, PMID 6251087, PMID 6997313, PMID 1557036, PMID 2995358, PMID 2002065, PMID 9205837, PMID 3042771, PMID 7610040, PMID 3003065, PMID 8195097, PMID 9097040, PMID 2846511, PMID 8940025

Pathway: Phospholipid Biosynthesis CL(14:0/16:1(9Z)/14:0/18:1(9Z)) (SMP0602831)